Protein export - Arthrobacter sp. 'calajunan' LS16
KEGG pathway arl03060
Organism: Arthrobacter sp. 'calajunan' LS16 (Prokaryotes > Bacteria > Actinomycetota > Arthrobacter)
Projected from a reference pathway through KEGG orthologs, so not all of it need apply to this organism.
Only part of this genome's gene assignments is listed here.
Class: Genetic Information Processing > Folding, sorting and degradation

Genes
* AFL94_10995: preprotein translocase subunit SecA [K03070; EC 7.4.2.8]
* AFL94_12190: preprotein translocase subunit SecE [K03073]
* AFL94_07880: signal peptidase [K03100; EC 3.4.21.89]
* AFL94_07890: signal peptidase I [K03100; EC 3.4.21.89]
* AFL94_10845: peptidase A8 [K03101; EC 3.4.23.36]
* AFL94_07465: signal recognition particle [K03106; EC 3.6.5.4]
* AFL94_15000: hypothetical protein [K13280; EC 3.4.21.89]
